One subsystem of EMBL GEMs Slackia piriformis YIT 12062, a genome-scale metabolic model of Slackia piriformis YIT 12062: 4 reactions.
The model file names no subsystems; reactions are grouped by the subsystem or pathway that their identifiers have in BiGG, VMH, KEGG or MetaCyc, so a group may be only a fragment of its pathway.

- Undecaprenyl phosphate + UDPgalactose => UMP + Undecaprenyl-diphosphate-galactose in the cytosol. Galactosyltransferase LPS O antigen biosynthesis, no gene assigned.
- DTDP-L-rhamnose + Undecaprenyl-diphosphate-galactose => DTDP + H+ + Undecaprenyl-diphosphate-galactose-rhamnose in the cytosol. Rhamnosyl transferase LPS O antigen biosynthesis, no gene assigned.
- GDP-D-mannose + Undecaprenyl-diphosphate-galactose-rhamnose => GDP + H+ + Undecaprenyl-diphosphate-galactose-rhamnose-mannose in the cytosol. Mannosyl transferase LPS O antigen biosynthesis, no gene assigned.
- Undecaprenyl-diphosphate-galactose-rhamnose-mannose + CDP-abequose => CDP + H+ + Undecaprenyl diphosphate galactose-rhamnose-mannose-abequose in the cytosol. Abequosyl transferase LPS O antigen biosynthesis, no gene assigned.

Subsystem: Lipopolysaccharide Biosynthesis / Recycling